One subsystem of GCA_000297775.1 (dienerlab/2026_strain_course), a genome-scale metabolic model of an organism or community that the file does not name: 16 reactions and 7 genes.

- ATP + 2'-Deoxy-5-hydroxymethylcytidine-5'-diphosphate <=> ADP + 2'-Deoxy-5-hydroxymethylcytidine-5'-triphosphate in the cytosol. ATP:2'-deoxy-5-hydroxymethylcytidine-5'-diphosphate phosphotransferase (EC 2.7.4.6), encoded by JH815513_1_340 or JH815517_1_18.
- ATP + UDP <=> ADP + UTP in the cytosol. ATP:UDP phosphotransferase (EC 2.7.4.6), encoded by JH815513_1_340 or JH815517_1_18.
- ATP + GDP <=> ADP + GTP in the cytosol. ATP:GDP phosphotransferase (EC 2.7.4.6), encoded by JH815513_1_340 or JH815517_1_18.
- ATP + NDP <=> ADP + NTP in the cytosol. ATP:nucleoside-diphosphate phosphotransferase (EC 2.7.4.6), encoded by JH815513_1_340 or JH815517_1_18.
- ATP + GTP => 2 H+ + AMP + Guanosine 5'-triphosphate,3'-diphosphate in the cytosol. ATP:GTP 3'-diphosphotransferase (EC 2.7.6.5), encoded by JH815513_1_385 or JH815518_1_159.
- H2O + Guanosine 5'-triphosphate,3'-diphosphate => Phosphate + H+ + Guanosine 3',5'-bis(diphosphate) in the cytosol. Guanosine 3'-diphosphate 5'-triphosphate 5'-phosphohydrolase (EC 3.6.1.11), encoded by JH815513_1_335 or JH815514_1_115 or JH815514_1_170.
- H2O + Guanosine 3',5'-bis(diphosphate) => PPi + GDP in the cytosol. guanosine-3',5'-bis(diphosphate) 3'-diphosphohydrolase (EC 3.1.7.2), encoded by JH815513_1_385 or JH815518_1_159.
- ATP + CDP <=> ADP + CTP in the cytosol. ATP:CDP phosphotransferase (EC 2.7.4.6), encoded by JH815513_1_340 or JH815517_1_18.
- ATP + IDP <=> ADP + ITP in the cytosol. ATP:IDP phosphotransferase (EC 2.7.4.6), encoded by JH815513_1_340 or JH815517_1_18.
- ATP + dADP <=> ADP + dATP in the cytosol. ATP:dADP phosphotransferase (EC 2.7.4.6), encoded by JH815513_1_340 or JH815517_1_18.
- ATP + dGDP <=> ADP + dGTP in the cytosol. ATP:dGDP phosphotransferase (EC 2.7.4.6), encoded by JH815513_1_340 or JH815517_1_18.
- ATP + dTDP <=> ADP + TTP in the cytosol. ATP:dTDP phosphotransferase (EC 2.7.4.6), encoded by JH815513_1_340 or JH815517_1_18.
- ATP + dCDP <=> ADP + dCTP in the cytosol. ATP:dCDP phosphotransferase (EC 2.7.4.6), encoded by JH815513_1_340 or JH815517_1_18.
- ATP + dUDP <=> ADP + dUTP in the cytosol. ATP:dUDP phosphotransferase (EC 2.7.4.6), encoded by JH815513_1_340 or JH815517_1_18.
- ATP + dIDP <=> ADP + dITP in the cytosol. ATP:dIDP phosphotransferase (EC 2.7.4.6), encoded by JH815513_1_340 or JH815517_1_18.
- ATP + GDP => 2 H+ + AMP + Guanosine 3',5'-bis(diphosphate) in the cytosol. GDP diphosphokinase (EC 2.7.6.5), encoded by JH815513_1_385 or JH815518_1_159.

Subsystem: ppGpp biosynthesis